Carbon fixation in photosynthetic organisms in Massilioclostridium coli
Subsystem of 1870991.0 (lanl/friendlyNets), a genome-scale metabolic model of Massilioclostridium coli. It holds 3 reactions and 3 genes.
The model file names no subsystems; reactions are grouped by the subsystem or pathway that their identifiers have in BiGG, VMH, KEGG or MetaCyc, so a group may be only a fragment of its pathway.

1. Sedoheptulose 1,7-bisphosphate D-glyceraldehyde-3-phosphate-lyase (rxn01334_c0), EC 4.1.2.-, 4.1.2.13
   Sedoheptulose 1,7-bisphosphate <-> D-Erythrose4-phosphate + Glycerone-phosphate  (cytosol)
   Genes: WP_270740052.1

2. D-Fructose 6-phosphate:D-glyceraldehyde-3-phosphate glycolaldehyde transferase (rxn00785_c0), EC 2.2.1.1
   D-fructose-6-phosphate + Glyceraldehyde3-phosphate <-> D-Xylulose5-phosphate + D-Erythrose4-phosphate  (cytosol)
   Genes: WP_069987371.1 or WP_069987370.1

3. D-fructose-6-phosphate D-erythrose-4-phosphate-lyase (adding phosphate, acetyl-phosphate-forming) (rxn15060_c0), EC 4.1.2.22
   6-O-phosphonato-beta-D-fructofuranose + Phosphate -> H2O + Acetylphosphate + D-Erythrose4-phosphate  (cytosol)

Genes: WP_270740052.1, WP_069987371.1, WP_069987370.1